Exchange and demand reactions in an organism or community that the file does not name
Subsystem of SRR9205606.asm1 (Gibbons-Lab/2021_microbiome_course_data), a genome-scale metabolic model of an organism or community that the file does not name. It holds 239 reactions.

Boundary reactions, cytosol, leaves the system: P-Cresol; 4-Hydroxy-benzyl alcohol; S-Adenosyl-4-methylthio-2-oxobutanoate; Lipoate (protein bound).
Boundary reactions, extracellular space, both ways: (R)-Propane-1,2-diol; (S)-Propane-1,2-diol; 1,5-Diaminopentane; 2,5-diketo-D-gluconate; 2-Aminoethylphosphonate; N 2 methyl 3 5 dinitrophenyl 4 methyl 3 5 dinitroaniline; 2 methylpropanoic acid; N N bis 3 5 dinitrotolyl amine; 3 AMP; 3 CMP; 3 methylbutanoic acid; 4-Amino-5-hydroxymethyl-2-methylpyrimidine; Trans 4 Hydroxy L proline; 5'-deoxyribose; 5-Methylthio-D-ribose; L-alanine-D-glutamate-meso-2,6-diaminoheptanedioate; L-alanine-L-glutamate; Alpha L Arabinan; 3 Hydroxyphenylbutanoic acid; 3 Hydroxy 7 phenylheptanoic acid; 3 Hydroxy 8 phenyloctanoic acid; 3 Hydroxy 5 phenylpentanoic acic; 4-aminobenzoate-glutamate; D-Arabitol; L Arabinitol; L Arabinitol; Acetaldehyde; N-Acetyl-L-glutamate; R Acetoin; Adenine; Ala L asp L; Ala L glu L; Ala-L-Thr-L; D-Alanine; L-Alanine; Ala-Gln; Ala-His; Ala-Leu; L-alanylglycine; Alginate 5 units of D mannuronate completelly acetylated; L-Arabinose; Alpha-L-Arabinan (3 subunits); L-Arginine; L-Asparagine; Arsenite; L-Aspartate; Biotin; Calcium; L-Carnosine; Cellobiose; Cys Gly; Choline; Choline sulfate; Citrate; Chloride; CO2; Carbon monoxide; Co2+; 4-Cresol; Cytosine; Copper; L-Cysteine; DAMP; Decanoate (n-C10:0); DCMP; DGMP; DIMP C10H12N4O7P; Deoxyribose; DTMP; DUMP; 1-deoxy-D-xylulose; Enterochelin; Formaldehyde; Fe2+; Iron (Fe3+); Fe(III)dicitrate; Ferrypyoverdine P putida KT2440 specific; Fe-enterobactin; Folate; D-Fructose; L-Fucose; Fumarate; Sn-Glycero-3-phosphocholine; Glycerophosphoglycerol; Glycerophosphoserine; Beta D-Galactose; D-Galactose; D-Galactarate; D Galactarate; Galactitol; D-Galacturonate; Glycolaldehyde; D-Glucose; D Gluconate; D-Gluconate; D-Glucuronate; L-Glutamine; L-Glutamate; Beta-1,3/1,4-glucan (Barley, n=4, Glc beta1->3,4 Glc); Beta-1,3/1,4-glucan (Barley, n=6, Glc beta1->3,4 Glc); Gly asn L; Gly asp L; Gly-Cys; Glycine; Gly-Gln; Gly glu L; Gly-Leu; Gly-Met; Gly-Phe; Gly pro L C7H12N2O3; Gly-Tyr; D-Glyceraldehyde; Glycine betaine; Glycerol 3-phosphate; Glycerol; Glycolate; Glycine-glycine-glutamine tripeptide; Oxidized glutathione; Reduced glutathione; Guanine; Hydrogen; Hydrogen peroxide; H2O; Hydrogen sulfide; H+; Hydroxylamine; Bicarbonate; L-Histidine; Hexanoate (n-C6:0); Isobutanol; L-Isoleucine; Indole; Myo-Inositol; Iron bound extracellular staphyloferrin A; Iron bound extracellular staphyloferrin B; Potassium; D-Lactate; L-Lactate; Lactose; L-Leucine; Lipoate; Laminaribiose; L-Lysine; Lysine-glutamine-glycine tripeptide; L-Lyxose; M-Xylene; D-Malate; L-Malate; Maltohexaose; D-Mannose.
Boundary reactions, extracellular space, both ways: Mannotetraose; Met L ala L C8H16N2O3S; D-Methionine; L-Methionine; 1-O-methyl-Beta-D-glucuronate; L methionine R oxide; L Methionine S oxide; Magnesium; Manganese; Molybdate; Methanesulfonate; Nitrogen; Ammonium; Nitrite; Nitrate; Nitric oxide; O2; Octanoate (n-C8:0); Oxalate; P-methyltoluene; Phenylacetaldehyde; Phenylethyl alcohol; Phenethylamine; L-Phenylalanine; 10 Phenyldecanoic acid; 7 Phenylheptanoic acid; 6 Phenylhexanoic acid; Protoheme; 9 Phenylnonanoic acid; 8 Phenyloctanoic acid; 5 phenylvaleric acid; Phosphate; Pimelate; Diphosphate; 1-Propanol; L-Proline; L-Prolinylglycine; Pentanoate; Putrescine; Pyoverdine P putida specific; Raffinose; D-Ribose; Riboflavin C17H20N4O6; L-Rhamnose; Sulfur; Salmochelin-S4; Salmochelin-S4-Fe-III; D-Sorbitol; Selenate; D-Serine; L-Serine; Serine-glutamine-glycine tripeptide; Selenite; Sulfite; Sulfate; Spermidine; Staphyloferrin A; Staphyloferrin B; Succinate; D-tartrate; Taurine; Thiamin; L-Threonine; Thymine; 2 4 6 Trinitrotoluene; Toluene; Trehalose; L-Tryptophan; Thiosulfate; L-Tyrosine; UDP-N-acetyl-D-glucosamine; Undecaprenyl diphosphate; Undecaprenyl phosphate; Uracil; Urate; Urea; L-Valine; Xanthine; Xanthosine 5'-phosphate; Xylotriose; D-Xylose; Xylan (4 backbone units, 1 glcur side chain); Xylan (8 backbone units, 2 glcur side chain); Xylobiose; Zinc.